# Styrene degradation - Streptomyces sp. RPA4-5
KEGG pathway srpa00643
Organism: Streptomyces sp. RPA4-5 (Prokaryotes > Bacteria > Actinomycetota > Streptomyces)
The steps and any description are KEGG's general ones. This genome's genes are matched to them by orthology.
Class: Metabolism > Xenobiotics biodegradation and metabolism

Reactions
- Homogentisate => 4-Maleylacetoacetate. Homogentisate + Oxygen <=> 4-Maleylacetoacetate (R02519, EC 1.13.11.5). Catalysed by homogentisate 1,2-dioxygenase: HEP86_09710.
- 4-Fumarylacetoacetate => Fumarate + Acetoacetate. Acetoacetate + Fumarate <=> 4-Fumarylacetoacetate + H2O (R01364, EC 3.7.1.2). Catalysed by fumarylacetoacetase: fahA (HEP86_18525).
- Acrylic acid => Propenoyl-CoA. Acetyl-CoA + Acrylic acid <=> Acetate + Propenoyl-CoA (R05509, EC 2.8.3.12). Catalysed by glutaconate CoA-transferase, subunit B: HEP86_31425.
- Acrylonitrile => Acrylamide. Acrylamide <=> Acrylonitrile + H2O (R05379, EC 4.2.1.84). Catalysed by nitrile hydratase subunit alpha: HEP86_11415.
- Acrylamide => Acrylic acid. Acrylic acid + Ammonia <=> Acrylamide + H2O (R05551, EC 3.5.1.4). Catalysed by amidase: HEP86_29780, HEP86_32725, HEP86_33515.
- Phenylacetonitrile => 2-Phenylacetamide. Phenylacetonitrile + H2O <=> 2-Phenylacetamide (R07854, EC 4.2.1.84). Catalysed by nitrile hydratase subunit alpha: HEP86_11415.
- 2-Phenylacetamide => Phenylacetic acid. 2-Phenylacetamide + H2O <=> Phenylacetic acid + Ammonia (R02540, EC 3.5.1.4). Catalysed by amidase: HEP86_29780, HEP86_32725, HEP86_33515.

Compounds on the reference map, across all species
Fumarate; Acetoacetate; (S)-Lactate; Acrylic acid; Homogentisate; 2-Hydroxy-2,4-pentadienoate; Phenylacetaldehyde; Lactoyl-CoA; Propenoyl-CoA; 4-Maleylacetoacetate; 4-Fumarylacetoacetate; Acrylamide; Acrylonitrile; 2-Phenylacetamide; 3-Hydroxyphenylacetate; 2-Hydroxyphenylacetate; Styrene; Styrene-cis-2,3-dihydrodiol; 3-Vinylcatechol; Phenylacetic acid; 2-Hydroxy-6-oxoocta-2,4,7-trienoate; Phenylacetonitrile; (Z)-Phenylacetaldehyde oxime; (S)-2-Phenyloxirane

Related pathways
- Citrate cycle (TCA cycle); Phenylalanine metabolism; Benzoate degradation; Pyruvate metabolism; Propanoate metabolism
